De Novo Triacylglycerol Biosynthesis TG(10:0/10:0/a-15:0) (SMP0108542, PW109584)

Organism: Bos taurus
Category: Metabolite Pathway / Metabolic
Propagated by homology from SMP0031702

Description
A triglyceride (TG, triacylglycerol, TAG, or triacylglyceride) is an ester derived from glycerol and three fatty acids. Triglycerides are the main constituents of body fat in humans and other animals, as well as vegetable fat. They are also present in the blood to enable the bidirectional transference of adipose fat and blood glucose from the liver, and are a major component of human skin oils (Wikipedia). De novo biosynthesis of triglycerides is also known as the phosphatidic acid pathway, and it is mainly associated with the liver and adipose tissue. All membrane-localized enzymes are coloured dark green in the image. First, dihydroxyacetone phosphate (or glycerone phosphate) from glycolysis is used by the cytosolic enzyme glycerol-3-phosphate dehydrogenase [NAD(+)] to synthesize sn-glycerol 3-phosphate. Second, the mitochondrial outer membrane enzyme glycerol-3-phosphate acyltransferase esterifies an acyl-group to the sn-1 position of sn-glycerol 3-phosphate to form 1-acyl-sn-glycerol 3-phosphate (lysophosphatidic acid or LPA). The next three steps are localized to the endoplasmic reticulum membrane. The enzyme 1-acyl-sn-glycerol-3-phosphate acyltransferase converts LPA into phosphatidic acid (1,2-diacyl-sn-glycerol 3-phosphate) by esterifying an acyl-group to the sn-2 position of the glycerol backbone. Next, magnesium-dependent phosphatidate phosphatase catalyzes the conversion of phosphatidic acid into diacylglycerol. Last, the enzyme diacylglycerol O-acyltransferase synthesizes triacylglycerol from diacylglycerol and a fatty acyl-CoA.

Proteins
Glycerol-3-phosphate dehydrogenase [NAD(+)], cytoplasmic (GPD1, Q5EA88); Dihydroxyacetone phosphate acyltransferase (GNPAT, A4IF87); Lipin 1 (LPIN1, E1BPE8); Diacylglycerol O-acyltransferase 1 (DGAT1, Q8MK44); 1-acyl-sn-glycerol-3-phosphate acyltransferase alpha (AGPAT1, Q95JH2)

Metabolites
Anteisopentadecanoyl-CoA; Coenzyme A; DG(10:0/10:0/0:0); Decanoyl-CoA; Dihydroxyacetone phosphate; Glycerol 3-phosphate; Hydrogen Ion; LPA(10:0/0:0); NAD; NADH; PA(10:0/10:0); Phosphate; TG(10:0/10:0/a-15:0); Water

Reactions
1. NADH + Dihydroxyacetone phosphate + Hydrogen Ion => NAD + Glycerol 3-phosphate; catalyst: Glycerol-3-phosphate dehydrogenase [NAD(+)], cytoplasmic (GPD1)
2. Decanoyl-CoA + Glycerol 3-phosphate => Coenzyme A + LPA(10:0/0:0); catalyst: Dihydroxyacetone phosphate acyltransferase (GNPAT)
3. Transport: LPA(10:0/0:0) [Mitochondrial Outer Membrane] => LPA(10:0/0:0) [Endoplasmic Reticulum Membrane]
4. LPA(10:0/0:0) + Decanoyl-CoA => Coenzyme A + PA(10:0/10:0); catalyst: 1-acyl-sn-glycerol-3-phosphate acyltransferase alpha (AGPAT1)
5. Water + PA(10:0/10:0) => DG(10:0/10:0/0:0) + Phosphate; catalyst: Lipin 1 (LPIN1)
6. DG(10:0/10:0/0:0) + Anteisopentadecanoyl-CoA => Coenzyme A + TG(10:0/10:0/a-15:0); catalyst: Diacylglycerol O-acyltransferase 1 (DGAT1)

Linked pathways
Glycolysis via Dihydroxyacetone phosphate

References
PMID 8944226, PMID 16305752, PMID 11860120, PMID 19393038, PMID 11827942, PMID 12077321